One subsystem of metaCycRxns (SysBioChalmers/RAVEN), a genome-scale metabolic model of an organism or community that the file does not name: 5 reactions.

1. RXN-10459
   ATP + Jasmonic-Acids + L-Leucine -> AMP + Jasmonoyl-Leucines + PPi + H+

2. RXN-10457
   ATP + Jasmonic-Acids + L-Valine -> AMP + Jasmonoyl-Valines + PPi + H+

3. RXN-10456
   ATP + Jasmonic-Acids + L-Phenylalanine -> AMP + Jasmonoyl-Phenylalanines + PPi + H+

4. RXN-10435
   ATP + L-Isoleucine + Jasmonic-Acids -> AMP + Jasmonoyl-Isoleucines + PPi + H+
   Evidence: PMID 17291501

5. RXN-10439
   ATP + 1-Aminocyclopropane-1-carboxylate + Jasmonic-Acids -> AMP + Jasmonoyl-ACCs + PPi + H+

Subsystem: jasmonoyl-amino acid conjugates biosynthesis I